Keratan sulfate biosynthesis in Homo sapiens
Subsystem of blankName (saracardoso/Metabolic_Models), a genome-scale metabolic model of Homo sapiens. It holds 59 reactions and 22 genes.

reaction | equation | compartment | EC | gene rule | PMID
MAR07335 | CMP-N-acetylneuraminate + l2fn2m2masn => CMP + H+ + keratan sulfate I biosynthesis, precursor 1 | Golgi apparatus | 2.4.99.6 | ST3GAL4 or ST3GAL3 | -
MAR07336 | keratan sulfate I biosynthesis, precursor 1 + UDP-N-acetylglucosamine => H+ + keratan sulfate I biosynthesis, precursor 2 + UDP | Golgi apparatus | - | B3GNT7 or B3GNT2 or B4GAT1 or QTGAL or B3GNT4 or B3GNT8 or B3GNT3 | -
MAR07337 | keratan sulfate I biosynthesis, precursor 2 + UDP-galactose => H+ + keratan sulfate I biosynthesis, precursor 3 + UDP | Golgi apparatus | - | B4GALT1 or B4GALT2 or B4GALT5 or B4GALT3 | -
MAR07338 | keratan sulfate I biosynthesis, precursor 3 + UDP-N-acetylglucosamine => H+ + keratan sulfate I biosynthesis, precursor 4 + UDP | Golgi apparatus | - | B3GNT7 or B3GNT2 or B4GAT1 or QTGAL or B3GNT4 or B3GNT8 or B3GNT3 | -
MAR07339 | keratan sulfate I biosynthesis, precursor 4 + PAPS => H+ + keratan sulfate I biosynthesis, precursor 5 + PAP | Golgi apparatus | 2.8.2.- | CHST5 or CHST4 or CHST2 or CHST6 | -
MAR07340 | keratan sulfate I biosynthesis, precursor 5 + UDP-galactose => H+ + keratan sulfate I biosynthesis, precursor 6 + UDP | Golgi apparatus | - | B4GALT1 or B4GALT2 or B4GALT5 or B4GALT3 | -
MAR07341 | keratan sulfate I biosynthesis, precursor 6 + UDP-N-acetylglucosamine => H+ + keratan sulfate I biosynthesis, precursor 7 + UDP | Golgi apparatus | - | B3GNT7 or B3GNT2 or B4GAT1 or QTGAL or B3GNT4 or B3GNT8 or B3GNT3 | -
MAR07342 | keratan sulfate I biosynthesis, precursor 7 + PAPS => H+ + keratan sulfate I biosynthesis, precursor 8 + PAP | Golgi apparatus | 2.8.2.- | CHST5 or CHST4 or CHST2 or CHST6 | -
MAR07343 | keratan sulfate I biosynthesis, precursor 8 + UDP-galactose => H+ + keratan sulfate I biosynthesis, precursor 9 + UDP | Golgi apparatus | - | B4GALT1 or B4GALT2 or B4GALT5 or B4GALT3 | -
MAR07344 | keratan sulfate I biosynthesis, precursor 9 + UDP-N-acetylglucosamine => H+ + keratan sulfate I biosynthesis, precursor 10 + UDP | Golgi apparatus | - | B3GNT7 or B3GNT2 or B4GAT1 or QTGAL or B3GNT4 or B3GNT8 or B3GNT3 | -
MAR07345 | keratan sulfate I biosynthesis, precursor 10 + PAPS => H+ + keratan sulfate I biosynthesis, precursor 11 + PAP | Golgi apparatus | 2.8.2.- | CHST5 or CHST4 or CHST2 or CHST6 | -
MAR07346 | keratan sulfate I biosynthesis, precursor 11 + UDP-galactose => H+ + keratan sulfate I biosynthesis, precursor 12 + UDP | Golgi apparatus | - | B4GALT1 or B4GALT2 or B4GALT5 or B4GALT3 | -
MAR07347 | keratan sulfate I biosynthesis, precursor 12 + UDP-N-acetylglucosamine => H+ + keratan sulfate I biosynthesis, precursor 13 + UDP | Golgi apparatus | - | B3GNT7 or B3GNT2 or B4GAT1 or QTGAL or B3GNT4 or B3GNT8 or B3GNT3 | -
MAR07348 | keratan sulfate I biosynthesis, precursor 13 + PAPS => H+ + keratan sulfate I biosynthesis, precursor 14 + PAP | Golgi apparatus | 2.8.2.- | CHST5 or CHST4 or CHST2 or CHST6 | -
MAR07349 | keratan sulfate I biosynthesis, precursor 14 + UDP-galactose => H+ + keratan sulfate I biosynthesis, precursor 15 + UDP | Golgi apparatus | - | B4GALT1 or B4GALT2 or B4GALT5 or B4GALT3 | -
MAR07350 | keratan sulfate I biosynthesis, precursor 15 + UDP-N-acetylglucosamine => H+ + keratan sulfate I biosynthesis, precursor 16 + UDP | Golgi apparatus | - | B3GNT7 or B3GNT2 or B4GAT1 or QTGAL or B3GNT4 or B3GNT8 or B3GNT3 | -
MAR07351 | keratan sulfate I biosynthesis, precursor 16 + PAPS => H+ + keratan sulfate I biosynthesis, precursor 17 + PAP | Golgi apparatus | 2.8.2.- | CHST5 or CHST4 or CHST2 or CHST6 | -
MAR07352 | keratan sulfate I biosynthesis, precursor 17 + UDP-galactose => H+ + keratan sulfate I biosynthesis, precursor 18 + UDP | Golgi apparatus | - | B4GALT1 or B4GALT2 or B4GALT5 or B4GALT3 | -
MAR07353 | keratan sulfate I biosynthesis, precursor 18 + UDP-N-acetylglucosamine => H+ + keratan sulfate I biosynthesis, precursor 19 + UDP | Golgi apparatus | - | B3GNT7 or B3GNT2 or B4GAT1 or QTGAL or B3GNT4 or B3GNT8 or B3GNT3 | -
MAR07354 | keratan sulfate I biosynthesis, precursor 19 + PAPS => H+ + keratan sulfate I biosynthesis, precursor 20 + PAP | Golgi apparatus | 2.8.2.- | CHST5 or CHST4 or CHST2 or CHST6 | -
MAR07355 | keratan sulfate I biosynthesis, precursor 20 + UDP-galactose => H+ + keratan sulfate I biosynthesis, precursor 21 + UDP | Golgi apparatus | - | B4GALT1 or B4GALT2 or B4GALT5 or B4GALT3 | -
MAR07356 | keratan sulfate I biosynthesis, precursor 21 + UDP-N-acetylglucosamine => H+ + keratan sulfate I biosynthesis, precursor 22 + UDP | Golgi apparatus | - | B3GNT7 or B3GNT2 or B4GAT1 or QTGAL or B3GNT4 or B3GNT8 or B3GNT3 | -
MAR07357 | keratan sulfate I biosynthesis, precursor 22 + PAPS => H+ + keratan sulfate I biosynthesis, precursor 23 + PAP | Golgi apparatus | 2.8.2.- | CHST5 or CHST4 or CHST2 or CHST6 | -
MAR07358 | keratan sulfate I biosynthesis, precursor 23 + UDP-galactose => H+ + keratan sulfate I biosynthesis, precursor 24 + UDP | Golgi apparatus | - | B4GALT1 or B4GALT2 or B4GALT5 or B4GALT3 | -
MAR07359 | keratan sulfate I biosynthesis, precursor 24 + UDP-N-acetylglucosamine => H+ + keratan sulfate I biosynthesis, precursor 25 + UDP | Golgi apparatus | - | B3GNT7 or B3GNT2 or B4GAT1 or QTGAL or B3GNT4 or B3GNT8 or B3GNT3 | -
MAR07360 | keratan sulfate I biosynthesis, precursor 25 + PAPS => H+ + keratan sulfate I biosynthesis, precursor 26 + PAP | Golgi apparatus | 2.8.2.- | CHST5 or CHST4 or CHST2 or CHST6 | -
MAR07361 | keratan sulfate I biosynthesis, precursor 26 + UDP-galactose => H+ + keratan sulfate I biosynthesis, precursor 27 + UDP | Golgi apparatus | - | B4GALT1 or B4GALT2 or B4GALT5 or B4GALT3 | -
MAR07362 | keratan sulfate I biosynthesis, precursor 27 + UDP-N-acetylglucosamine => H+ + keratan sulfate I biosynthesis, precursor 28 + UDP | Golgi apparatus | - | B3GNT7 or B3GNT2 or B4GAT1 or QTGAL or B3GNT4 or B3GNT8 or B3GNT3 | -
MAR07363 | keratan sulfate I biosynthesis, precursor 28 + PAPS => H+ + keratan sulfate I biosynthesis, precursor 29 + PAP | Golgi apparatus | 2.8.2.- | CHST5 or CHST4 or CHST2 or CHST6 | -
MAR07364 | keratan sulfate I biosynthesis, precursor 29 + UDP-galactose => H+ + keratan sulfate I biosynthesis, precursor 30 + UDP | Golgi apparatus | - | B4GALT1 or B4GALT2 or B4GALT5 or B4GALT3 | -
MAR07365 | keratan sulfate I biosynthesis, precursor 30 + UDP-N-acetylglucosamine => H+ + keratan sulfate I biosynthesis, precursor 31 + UDP | Golgi apparatus | - | B3GNT7 or B3GNT2 or B4GAT1 or QTGAL or B3GNT4 or B3GNT8 or B3GNT3 | -
MAR07366 | keratan sulfate I biosynthesis, precursor 31 + PAPS => H+ + keratan sulfate I biosynthesis, precursor 32 + PAP | Golgi apparatus | 2.8.2.- | CHST5 or CHST4 or CHST2 or CHST6 | -
MAR07367 | keratan sulfate I biosynthesis, precursor 32 + UDP-galactose => H+ + keratan sulfate I biosynthesis, precursor 33 + UDP | Golgi apparatus | - | B4GALT1 or B4GALT2 or B4GALT5 or B4GALT3 | -
MAR07368 | keratan sulfate I biosynthesis, precursor 33 + UDP-N-acetylglucosamine => H+ + keratan sulfate I biosynthesis, precursor 34 + UDP | Golgi apparatus | - | B3GNT7 or B3GNT2 or B4GAT1 or QTGAL or B3GNT4 or B3GNT8 or B3GNT3 | -
MAR07369 | keratan sulfate I biosynthesis, precursor 34 + PAPS => H+ + keratan sulfate I biosynthesis, precursor 35 + PAP | Golgi apparatus | 2.8.2.- | CHST5 or CHST4 or CHST2 or CHST6 | -
MAR07370 | keratan sulfate I biosynthesis, precursor 35 + UDP-galactose => H+ + keratan sulfate I biosynthesis, precursor 36 + UDP | Golgi apparatus | - | B4GALT1 or B4GALT2 or B4GALT5 or B4GALT3 | -
MAR07371 | keratan sulfate I biosynthesis, precursor 36 + PAPS => H+ + keratan sulfate I + PAP | Golgi apparatus | 2.8.2.17, 2.8.2.21 | CHST3 or CHST7 or CHST1 | -
MAR07442 | CMP-N-acetylneuraminate + core 2 => CMP + H+ + keratan sulfate II biosynthesis, precursor 1 | Golgi apparatus | 2.4.99.4 | ST3GAL1 or ST3GAL4 or ST3GAL2 | -
MAR07443 | keratan sulfate II biosynthesis, precursor 1 + UDP-galactose => H+ + keratan sulfate II biosynthesis, precursor 2 + UDP | Golgi apparatus | - | B4GALT1 or B4GALT2 or B4GALT5 or B4GALT3 | -
MAR07444 | keratan sulfate II biosynthesis, precursor 2 + UDP-N-acetylglucosamine => H+ + keratan sulfate II biosynthesis, precursor 3 + UDP | Golgi apparatus | - | B3GNT7 or B3GNT2 or B4GAT1 or QTGAL or B3GNT4 or B3GNT8 or B3GNT3 | -
MAR07445 | keratan sulfate II biosynthesis, precursor 3 + UDP-galactose => H+ + keratan sulfate II biosynthesis, precursor 4 + UDP | Golgi apparatus | - | B4GALT1 or B4GALT2 or B4GALT5 or B4GALT3 | -
MAR07446 | keratan sulfate II biosynthesis, precursor 4 + UDP-N-acetylglucosamine => H+ + keratan sulfate II biosynthesis, precursor 5 + UDP | Golgi apparatus | - | B3GNT7 or B3GNT2 or B4GAT1 or QTGAL or B3GNT4 or B3GNT8 or B3GNT3 | -
MAR07447 | keratan sulfate II biosynthesis, precursor 5 + PAPS => H+ + keratan sulfate II biosynthesis, precursor 6 + PAP | Golgi apparatus | 2.8.2.- | CHST5 or CHST4 or CHST2 or CHST6 | -
MAR07448 | keratan sulfate II biosynthesis, precursor 6 + UDP-galactose => H+ + keratan sulfate II biosynthesis, precursor 7 + UDP | Golgi apparatus | - | B4GALT1 or B4GALT2 or B4GALT5 or B4GALT3 | -
MAR07449 | keratan sulfate II biosynthesis, precursor 7 + UDP-N-acetylglucosamine => H+ + keratan sulfate II biosynthesis, precursor 8 + UDP | Golgi apparatus | - | B3GNT7 or B3GNT2 or B4GAT1 or QTGAL or B3GNT4 or B3GNT8 or B3GNT3 | -
MAR07450 | keratan sulfate II biosynthesis, precursor 8 + PAPS => H+ + keratan sulfate II biosynthesis, precursor 9 + PAP | Golgi apparatus | 2.8.2.- | CHST5 or CHST4 or CHST2 or CHST6 | -
MAR07451 | keratan sulfate II biosynthesis, precursor 9 + UDP-galactose => H+ + keratan sulfate II biosynthesis, precursor 10 + UDP | Golgi apparatus | - | B4GALT1 or B4GALT2 or B4GALT5 or B4GALT3 | -
MAR07452 | keratan sulfate II biosynthesis, precursor 10 + PAPS => H+ + keratan sulfate II (core 2-linked) + PAP | Golgi apparatus | 2.8.2.17, 2.8.2.21 | CHST3 or CHST7 or CHST1 | -
MAR07471 | core 4 + 2 UDP-galactose => 2 H+ + keratan sulfate II (core 4-linked), biosynthesis, precursor 1 + 2 UDP | Golgi apparatus | - | B4GALT1 or B4GALT2 or B4GALT5 or B4GALT3 | -
MAR07472 | CMP-N-acetylneuraminate + keratan sulfate II (core 4-linked), biosynthesis, precursor 1 => CMP + H+ + keratan sulfate II (core 4-linked), biosynthesis, precursor 2 | Golgi apparatus | 2.4.99.4 | ST3GAL1 or ST3GAL4 or ST3GAL2 | -
MAR07473 | keratan sulfate II (core 4-linked), biosynthesis, precursor 2 + UDP-N-acetylglucosamine => H+ + keratan sulfate II (core 4-linked), biosynthesis, precursor 3 + UDP | Golgi apparatus | - | B3GNT7 or B3GNT2 or B4GAT1 or QTGAL or B3GNT4 or B3GNT8 or B3GNT3 | -
MAR07474 | keratan sulfate II (core 4-linked), biosynthesis, precursor 3 + UDP-galactose => H+ + keratan sulfate II (core 4-linked), biosynthesis, precursor 4 + UDP | Golgi apparatus | - | B4GALT1 or B4GALT2 or B4GALT5 or B4GALT3 | -
MAR07475 | keratan sulfate II (core 4-linked), biosynthesis, precursor 4 + UDP-N-acetylglucosamine => H+ + keratan sulfate II (core 4-linked), biosynthesis, precursor 5 + UDP | Golgi apparatus | - | B3GNT7 or B3GNT2 or B4GAT1 or QTGAL or B3GNT4 or B3GNT8 or B3GNT3 | -
MAR07476 | keratan sulfate II (core 4-linked), biosynthesis, precursor 5 + PAPS => H+ + keratan sulfate II (core 4-linked), biosynthesis, precursor 6 + PAP | Golgi apparatus | 2.8.2.- | CHST5 or CHST4 or CHST2 or CHST6 | -
MAR07477 | keratan sulfate II (core 4-linked), biosynthesis, precursor 6 + UDP-galactose => H+ + keratan sulfate II (core 4-linked), biosynthesis, precursor 7 + UDP | Golgi apparatus | - | B4GALT1 or B4GALT2 or B4GALT5 or B4GALT3 | -
MAR07478 | keratan sulfate II (core 4-linked), biosynthesis, precursor 7 + UDP-N-acetylglucosamine => H+ + keratan sulfate II (core 4-linked), biosynthesis, precursor 8 + UDP | Golgi apparatus | - | B3GNT7 or B3GNT2 or B4GAT1 or QTGAL or B3GNT4 or B3GNT8 or B3GNT3 | -
MAR07479 | keratan sulfate II (core 4-linked), biosynthesis, precursor 8 + PAPS => H+ + keratan sulfate II (core 4-linked), biosynthesis, precursor 9 + PAP | Golgi apparatus | 2.8.2.- | CHST5 or CHST4 or CHST2 or CHST6 | -
MAR07480 | keratan sulfate II (core 4-linked), biosynthesis, precursor 9 + UDP-galactose => H+ + keratan sulfate II (core 4-linked), biosynthesis, precursor 10 + UDP | Golgi apparatus | - | B4GALT1 or B4GALT2 or B4GALT5 or B4GALT3 | -
MAR07481 | keratan sulfate II (core 4-linked), biosynthesis, precursor 10 + PAPS => H+ + keratan sulfate II (core 4-linked) + PAP | Golgi apparatus | 2.8.2.17, 2.8.2.21 | CHST3 or CHST7 or CHST1 | -